One subsystem of EMBL GEMs Clostridium sartagoforme AAU1, a genome-scale metabolic model of Clostridium sartagoforme AAU1: 11 reactions and 12 genes.
The model file names no subsystems; reactions are grouped by the subsystem or pathway that their identifiers have in BiGG, VMH, KEGG or MetaCyc, so a group may be only a fragment of its pathway.

1. Alanyl aminopeptidase (cys-gly), EC 3.4.13.18
   Cys-Gly + H2O → L-Cysteine + Glycine  (cytosol)
   Genes: WP_016206465.1 or WP_016206886.1 or WP_016207997.1

2. Cysteine Desulfhydrase, EC 4.4.1.8
   L-Cysteine + H2O → Hydrogen sulfide + Ammonium + Pyruvate  (cytosol)
   Genes: WP_016207660.1

3. Cysteine synthase, EC 2.5.1.65
   O-Acetyl-L-serine + Hydrogen sulfide → Acetate + L-Cysteine + H+  (cytosol)
   Genes: WP_016206765.1 or WP_016208751.1

4. Cysteine desulfurase
   L-Cysteine → L-Alanine + Sulfur  (cytosol)
   Genes: WP_016206465.1

5. Sulfate adenyltransferase, EC 2.7.7.4
   ATP + GTP + H2O + Sulfate → Adenosine 5'-phosphosulfate + GDP + Phosphate + Diphosphate  (cytosol)
   Genes: WP_040436429.1

6. Adenylyl-sulfate kinase, EC 2.7.1.25
   Adenosine 5'-phosphosulfate + ATP → ADP + H+ + 3'-Phosphoadenylyl sulfate  (cytosol)

7. Phosphoadenylyl-sulfate reductase (thioredoxin), EC 1.8.4.8
   3'-Phosphoadenylyl sulfate + Reduced thioredoxin → 2 H+ + Adenosine 3',5'-bisphosphate + Sulfite + Oxidized thioredoxin  (cytosol)
   Genes: WP_016207088.1

8. 3',5'-bisphosphate nucleotidase, EC 3.1.3.7
   H2O + Adenosine 3',5'-bisphosphate → AMP + Phosphate  (cytosol)
   Genes: WP_016208330.1

9. Phosphoadenylyl-sulfate reductase (glutaredoxin), EC 1.8.4.8
   Glutaredoxin (reduced) + 3'-Phosphoadenylyl sulfate → Glutaredoxin (oxidized) + 2 H+ + Adenosine 3',5'-bisphosphate + Sulfite  (cytosol)
   Genes: WP_016205927.1

10. Serine O-acetyltransferase, EC 2.3.1.30
   Acetyl-CoA + L-Serine ⇌ O-Acetyl-L-serine + CoA  (cytosol)
   Genes: WP_016208750.1

11. O-acetyl-L-serine sulfhydrylase, EC 2.5.1.47
   O-Acetyl-L-serine + Thiosulfate → Acetate + S-Sulfo-L-cysteine  (cytosol)
   Genes: WP_016206588.1

Subsystem: Cysteine Metabolism